One subsystem of sve_target_model_sco_complete (kaist-sbml/gem), a genome-scale metabolic model of an organism or community that the file does not name: 34 reactions and 30 genes.

1. UTP:uridine 5'-phosphotransferase
   UMP + UDP + H+ <-> Uridine + UTP  (cytoplasm)
   Genes: SVEN_RS07895

2. ATP:uridine 5'-phosphotransferase
   UMP + ADP + H+ <-> Uridine + ATP  (cytoplasm)
   Genes: SVEN_RS07895

3. GTP:uridine 5'-phosphotransferase
   UMP + H+ + GDP <-> GTP + Uridine  (cytoplasm)
   Genes: SVEN_RS07895

4. dUTP:uridine 5'-phosphotransferase
   H+ + UMP + dUDP <-> dUTP + Uridine  (cytoplasm)
   Genes: SVEN_RS07895

5. 2'-Deoxyuridine 5'-triphosphate:oxydized-thioredoxin 2'-oxidoreductase
   Oxidized thioredoxin + H2O + dUTP <-> Reduced thioredoxin + UTP  (cytoplasm)
   Genes: SVEN_RS15050

6. 2'-Deoxyuridine 5'-triphosphate:oxydized-thioredoxin 2'-oxidoreductase
   CTP + Reduced thioredoxin <-> H2O + dCTP + Oxidized thioredoxin  (cytoplasm)
   Genes: SVEN_RS15050

7. dCTP:cytidine 5'-phosphotransferase
   CMP + dCDP + H+ <-> dCTP + Cytidine  (cytoplasm)
   Genes: SVEN_RS07895

8. ITP:cytidine 5'-phosphotransferase
   H+ + IDP + CMP <-> Cytidine + ITP  (cytoplasm)
   Genes: SVEN_RS07895

9. UTP:cytidine 5'-phosphotransferase
   H+ + UDP + CMP <-> Cytidine + UTP  (cytoplasm)
   Genes: SVEN_RS07895

10. dUTP:cytidine 5'-phosphotransferase
   CMP + H+ + dUDP <-> dUTP + Cytidine  (cytoplasm)
   Genes: SVEN_RS07895

11. dTTP:cytidine 5'-phosphotransferase
   H+ + CMP + dTDP <-> Cytidine + dTTP  (cytoplasm)
   Genes: SVEN_RS07895

12. dGTP:cytidine 5'-phosphotransferase
   dGDP + CMP + H+ <-> Cytidine + dGTP  (cytoplasm)
   Genes: SVEN_RS07895

13. dATP:cytidine 5'-phosphotransferase
   CMP + H+ + dADP <-> dATP + Cytidine  (cytoplasm)
   Genes: SVEN_RS07895

14. GTP:cytidine 5'-phosphotransferase
   CMP + GDP + H+ <-> Cytidine + GTP  (cytoplasm)
   Genes: SVEN_RS07895

15. ATP:cytidine 5'-phosphotransferase
   H+ + ADP + CMP <-> Cytidine + ATP  (cytoplasm)
   Genes: SVEN_RS07895

16. cytidine-5'-monophosphate phosphohydrolase
   CMP + H2O <-> Cytidine + Phosphate  (cytoplasm)
   Genes: SVEN_RS30080

17. dATP:uridine 5'-phosphotransferase
   dADP + H+ + UMP <-> Uridine + dATP  (cytoplasm)
   Genes: SVEN_RS07895

18. dGTP:uridine 5'-phosphotransferase
   dGDP + H+ + UMP <-> dGTP + Uridine  (cytoplasm)
   Genes: SVEN_RS07895

19. dTTP:uridine 5'-phosphotransferase
   UMP + H+ + dTDP <-> Uridine + dTTP  (cytoplasm)
   Genes: SVEN_RS07895

20. deoxythymidine triphosphate:DNA deoxynucleotidyltransferase (DNA-directed)
   Diphosphate <-> DNA + dTTP  (cytoplasm)
   Genes: SVEN_RS18910 or SVEN_RS16335 or SVEN_RS16280 or SVEN_RS29290 or SVEN_RS06635 or SVEN_RS04675 or SVEN_RS11520 or SVEN_RS06640 or SVEN_RS08430 or SVEN_RS07225 or SVEN_RS05520 or SVEN_RS18065 or SVEN_RS25875 or SVEN_RS08015

21. Deoxycytidine triphosphate:DNA deoxynucleotidyltransferase (DNA-directed)
   Diphosphate <-> dCTP + DNA  (cytoplasm)
   Genes: SVEN_RS18910 or SVEN_RS16335 or SVEN_RS16280 or SVEN_RS29290 or SVEN_RS06635 or SVEN_RS04675 or SVEN_RS11520 or SVEN_RS06640 or SVEN_RS08430 or SVEN_RS07225 or SVEN_RS05520 or SVEN_RS18065 or SVEN_RS25875 or SVEN_RS08015

22. dCTP:uridine 5'-phosphotransferase
   UMP + dCDP + H+ <-> dCTP + Uridine  (cytoplasm)
   Genes: SVEN_RS07895

23. ITP:uridine 5'-phosphotransferase
   H+ + IDP + UMP <-> Uridine + ITP  (cytoplasm)
   Genes: SVEN_RS07895

24. UTP:ammonia ligase (ADP-forming)
   2 H+ + Phosphate + CTP + ADP <-> ATP + UTP + Ammonium  (cytoplasm)
   Genes: SVEN_RS29210

25. UTP:RNA uridylyltransferase
   Diphosphate <-> RNA + UTP  (cytoplasm)
   Genes: SVEN_RS21575 or SVEN_RS21570 or SVEN_RS21885 or SVEN_RS05240

26. polyribonucleotide:phosphate uridylyltransferase
   Phosphate <-> UDP + RNA  (cytoplasm)
   Genes: SVEN_RS26730

27. polyribonucleotide:phosphate cytidylyltransferase
   Phosphate <-> CDP + RNA  (cytoplasm)
   Genes: SVEN_RS26730

28. CTP:RNA cytidylyltransferase (DNA-directed);
   Diphosphate <-> CTP + RNA  (cytoplasm)
   Genes: SVEN_RS21575 or SVEN_RS21570 or SVEN_RS21885 or SVEN_RS05240

29. CTP aminohydrolase
   H+ + H2O + CTP <-> UTP + Ammonium  (cytoplasm)
   Genes: SVEN_RS30070 or SVEN_RS30075

30. 5-Methylcytosine aminohydrolase
   H+ + H2O + 5-Methylcytosine <-> Ammonium + Thymine  (cytoplasm)
   Genes: SVEN_RS35060

31. dCDP nucleotidohydrolase
   H2O + dCDP <-> Phosphate + H+ + dCMP  (cytoplasm)
   Genes: SVEN_RS28680

32. 2'-deoxycytidine 5'-monophosphate phosphohydrolase
   H2O + dCMP <-> Phosphate + Deoxycytidine  (cytoplasm)
   Genes: SVEN_RS30080

33. Cytosine aminohydrolase
   Cytosine + H+ + H2O <-> Uracil + Ammonium  (cytoplasm)
   Genes: SVEN_RS35060

34. uracil hydro-lyase (adding D-ribose 5-phosphate;pseudouridine-5'-phosphate-forming)
   pseudouridine 5'-phosphate(2-) + H2O <-> D-Ribose + Uracil  (cytoplasm)
   Genes: SVEN_RS26620 or SVEN_RS06225 or SVEN_RS08490

Subsystem: Pyrimidine metabolism